One subsystem of Pelethosoma_sp944332155_corn_gapFilled_adapted (ParkinsonLab/Chicken_microbiome), a genome-scale metabolic model of an organism or community that the file does not name: 30 reactions and 2 genes.

- H2O + NAD + Acetaldehyde → 2 H+ + NADH + Acetate in the cytosol. Acetaldehyde:NAD+ oxidoreductase (EC 1.2.1.5), encoded by k141_42_3164_1737. KEGG R00710; MetaNetX MNXR95749.
- H2O + NADP + Acetaldehyde → 2 H+ + NADPH + Acetate in the cytosol. Acetaldehyde:NADP+ oxidoreductase (EC 1.2.1.5), encoded by k141_42_3164_1737. KEGG R00711; MetaNetX MNXR95750.
- 2 H+ + NADH + beta-Alanine ⇌ H2O + NAD + 3-Aminopropanal in the cytosol. 3-aminopropanal:NAD+ oxidoreductase (EC 1.2.1.19, 1.5.1.35), encoded by k141_42_3164_1737. KEGG R00904; MetaNetX MNXR95748.
- H+ + NADH + Propanal ⇌ NAD + Optal in the cytosol. Propane-1,3-diol:NAD+ 1-oxidoreductase (EC 1.1.1.202), encoded by k141_42_5511_4369. KEGG R02377; MetaNetX MNXR95727.
- H2O + NAD + alpha-Tolualdehyde ⇌ H+ + NADH + PACT in the cytosol. Phenylacetaldehyde:NAD+ oxidoreductase (EC 1.2.1.39), encoded by k141_42_3164_1737. KEGG R02536; MetaNetX MNXR95743.
- H2O + NADP + alpha-Tolualdehyde ⇌ H+ + NADPH + PACT in the cytosol. Aldehyde:NADP+ oxidoreductase (EC 1.2.1.5), encoded by k141_42_3164_1737. KEGG R02537; MetaNetX MNXR95742.
- H2O + NAD + 4-Hydroxyphenylacetaldehyde ⇌ 2 H+ + NADH + 4-Hydroxyphenylacetate in the cytosol. 4-Hydroxyphenylacetaldehyde:NAD+ oxidoreductase (EC 1.2.1.29), encoded by k141_42_3164_1737. MetaNetX MNXR95004.
- H2O + NADP + 4-Hydroxyphenylacetaldehyde ⇌ 2 H+ + NADPH + 4-Hydroxyphenylacetate in the cytosol. 4-Hydroxyphenylacetaldehyde:NADP+ oxidoreductase (EC 1.2.1.5), encoded by k141_42_3164_1737. MetaNetX MNXR95016.
- H2O + NAD + Protocatechuatealdehyde ⇌ 2 H+ + NADH + Homoprotocatechuate in the cytosol. 3,4-Dihydroxyphenylacetaldehyde:NAD+ oxidoreductase (EC 1.2.1.29), encoded by k141_42_3164_1737. KEGG R03300; MetaNetX MNXR94831.
- H2O + NADP + Protocatechuatealdehyde ⇌ 2 H+ + NADPH + Homoprotocatechuate in the cytosol. 3,4-Dihydroxyphenylacetaldehyde:NADP+ oxidoreductase (EC 1.2.1.5), encoded by k141_42_3164_1737. KEGG R03302; MetaNetX MNXR94839.
- H2O + NAD + 3,4-Dihydroxymandelaldehyde ⇌ 2 H+ + NADH + Dihydroxymandelic acid in the cytosol. 3,4-Dihydroxymandelaldehyde:NAD+ oxidoreductase (EC 1.2.1.5), encoded by k141_42_3164_1737. KEGG R04882; MetaNetX MNXR109188.
- H2O + NADP + 3,4-Dihydroxymandelaldehyde ⇌ 2 H+ + NADPH + Dihydroxymandelic acid in the cytosol. 3,4-Dihydroxymandelaldehyde:NADP+ oxidoreductase (EC 1.2.1.5), encoded by k141_42_3164_1737. KEGG R04883; MetaNetX MNXR109189.
- H2O + NAD + 3-Methoxy-4-hydroxyphenylacetaldehyde ⇌ 2 H+ + NADH + Homovanillate in the cytosol. 3-Methoxy-4-hydroxyphenylacetaldehyde:NAD+ oxidoreductase (EC 1.2.1.5), encoded by k141_42_3164_1737. KEGG R04888; MetaNetX MNXR109194.
- H2O + NADP + 3-Methoxy-4-hydroxyphenylacetaldehyde ⇌ 2 H+ + NADPH + Homovanillate in the cytosol. 3-Methoxy-4-hydroxyphenylacetaldehyde:NADP+ oxidoreductase (EC 1.2.1.5), encoded by k141_42_3164_1737. KEGG R04889; MetaNetX MNXR109195.
- H2O + NAD + 3-Methoxy-4-hydroxyphenylglycolaldehyde ⇌ 2 H+ + NADH + Vanillylmandelic acid in the cytosol. 3-Methoxy-4-hydroxyphenylglycolaldehyde:NAD+ oxidoreductase (EC 1.2.1.5), encoded by k141_42_3164_1737. KEGG R04891; MetaNetX MNXR109196.
- H2O + NADP + 3-Methoxy-4-hydroxyphenylglycolaldehyde ⇌ 2 H+ + NADPH + Vanillylmandelic acid in the cytosol. 3-Methoxy-4-hydroxyphenylglycolaldehyde:NADP+ oxidoreductase (EC 1.2.1.5), encoded by k141_42_3164_1737. KEGG R04892; MetaNetX MNXR109197.
- H2O + NAD + Methylimidazoleacetaldehyde ⇌ 2 H+ + NADH + Methylimidazoleacetate in the cytosol. 3-Methylimidazole acetaldehyde:NAD+ oxidoreductase (EC 1.2.1.5), encoded by k141_42_3164_1737. KEGG R04996; MetaNetX MNXR109276.
- NAD + Chloral hydrate → 2 H+ + NADH + Trichloroacetate in the cytosol. Chloral:NAD(P)+ oxidoreductase (EC 1.2.1.5), encoded by k141_42_3164_1737. KEGG R07104; MetaNetX MNXR110812.
- H2O + NAD + Butanal → 2 H+ + NADH + Butyrate in the cytosol. aldehyde dehydrogenase [NAD(P)+] (EC 1.2.1.5), encoded by k141_42_3164_1737.
- H2O + NADP + Indoleacetaldehyde ⇌ 2 H+ + NADPH + Indoleacetate in the cytosol. aldehyde dehydrogenase (indole-3-acetaldehyde, NADP), mitochondrial (EC 1.2.1.5), encoded by k141_42_3164_1737.
- H2O + NAD + Decanal ⇌ 2 H+ + NADH + Decanoate in the cytosol. aldehyde dehydrogenase [NAD(P)+] (EC 1.2.1.5), encoded by k141_42_3164_1737. MetaNetX MNXR120268.
- H2O + NAD + Dodecanal ⇌ 2 H+ + NADH + ddca in the cytosol. aldehyde dehydrogenase [NAD(P)+] (EC 1.2.1.5), encoded by k141_42_3164_1737. MetaNetX MNXR120269.
- H2O + NAD + tetradecanal ⇌ 2 H+ + NADH + Myristic acid in the cytosol. aldehyde dehydrogenase [NAD(P)+] (EC 1.2.1.5), encoded by k141_42_3164_1737.
- H2O + NAD + pentanal ⇌ 2 H+ + NADH + Valerate in the cytosol. aldehyde dehydrogenase [NAD(P)+] (EC 1.2.1.5), encoded by k141_42_3164_1737.
- H2O + NAD + hexanal ⇌ 2 H+ + NADH + Hexanoate in the cytosol. aldehyde dehydrogenase [NAD(P)+] (EC 1.2.1.5), encoded by k141_42_3164_1737.
- H2O + NAD + Heptanal ⇌ 2 H+ + NADH + HPA in the cytosol. aldehyde dehydrogenase [NAD(P)+] (EC 1.2.1.5), encoded by k141_42_3164_1737.
- H2O + NAD + nonanal ⇌ 2 H+ + NADH + Nonanoate in the cytosol. aldehyde dehydrogenase [NAD(P)+] (EC 1.2.1.5), encoded by k141_42_3164_1737.
- H2O + NAD + Aldophosphamide ⇌ 2 H+ + NADH + Carboxyphosphamide in the cytosol. carboxyphosphamide:NAD+ oxidoreductase (EC 1.2.1.5), encoded by k141_42_3164_1737. KEGG R08282; MetaNetX MNXR111837.
- H2O + NADP + Aldophosphamide ⇌ 2 H+ + NADPH + Carboxyphosphamide in the cytosol. carboxyphosphamide:NADP+ oxidoreductase (EC 1.2.1.5), encoded by k141_42_3164_1737. KEGG R08283; MetaNetX MNXR111838.
- H2O + NAD + 3-Carbamoyl-2-phenylpropionaldehyde ⇌ 2 H+ + NADH + 3-Carbamoyl-2-phenylpropionic acid in the cytosol. 3-carbamoyl-2-phenylpropionaldehyde:NAD+ oxidoreductase (EC 1.2.1.5), encoded by k141_42_3164_1737. KEGG R08307; MetaNetX MNXR111859.

Subsystem: L-tryptophan degradation V (side chain pathway)